Urea cycle in Phocaeicola massiliensis
Subsystem of Bacteroides_massiliensis_B846dnLKV334 (opencobra/cobratoolbox), a genome-scale metabolic model of Phocaeicola massiliensis. It holds 9 reactions and 12 genes.

reaction | equation | compartment | EC | gene rule | PMID
ACGS: N-acetylglutamate synthase | L-glutamate(1-) + Acetyl-CoA → H+ + CoA + N-acetyl-L-glutamate(2-) | cytosol | 2.3.1.1 | 1121098.3.peg.2537 | -
ACODAr: Acetylornithine deacetylase, reversible | H2O + N(2)-acetyl-L-ornithine ⇌ acetate + Ornithine | cytosol | - | g.29559.CDS.2561 or (g.29559.CDS.3329 or g.29559.CDS.877) | -
CITRH: L Citrulline N5 carbamoyldihydrolase | H2O + 2 H+ + L-citrulline ⇌ Ammonium + CO2 + Ornithine | cytosol | - | g.29559.CDS.230 or g.29559.CDS.1911 | -
OCBT: ornithine carbamoyltransferase | Carbamoyl phosphate + Ornithine ⇌ H+ + phosphate + L-citrulline | cytosol | 2.1.3.3 | g.29559.CDS.2600 | -
ORNDC: Ornithine Decarboxylase | H+ + Ornithine → CO2 + Putrescine | cytosol | 4.1.1.17 | g.29559.CDS.1191 or g.29559.CDS.2016 | -
AGPR: N-acetyl-g-glutamyl-phosphate reductase | NADP+ + phosphate + 2-acetamido-5-oxopentanoate ⇌ H+ + NADPH + N-acetyl-L-gamma-glutamyl phosphate(3-) | cytosol | 1.2.1.38 | 1121098.3.peg.2535 | -
ARGN: arginase | H2O + L-argininium(1+) → Ornithine + Urea | cytosol | 3.5.3.1 | g.29559.CDS.3693 | -
G5SADs: L-glutamate 5-semialdehyde dehydratase (spontaneous) | L-Glutamate 5-semialdehyde → H2O + H+ + 1-Pyrroline-5-carboxylate | cytosol | - | unknown gene | -
r0085: 2-Oxoglutaramate amidohydrolase Glutamate metabolism EC:3.5.1.3 | H2O + 2-oxoglutaramate → Ammonium + 2-Oxoglutarate | cytosol | 3.5.1.111, 3.5.1.3 | g.29559.CDS.491 | -